Glycerophospholipid metabolism in Klebsiella pneumoniae 1191100241 (part 2 of 2)
Subsystem of AGORA2 Klebsiella pneumoniae 1191100241, a genome-scale metabolic model of Klebsiella pneumoniae 1191100241, version 2.01. It holds 208 reactions and 89 genes.
Reactions are grouped by the subsystem they have in other AGORA2 strains.

reaction | equation | compartment | EC | gene rule | PMID
anteisoheptadecanoyl-Phosphatidylglycerophosphate phosphohydrolase | H2O + Phosphatidylglycerophosphate (14-methyl-hexadecanoyl, anteiso-C17) => Phosphatidylglycerol (14-methyl-hexadecanoyl, anteiso-C17) + phosphate | cytoplasm | 3.1.3.27 | WP_019725334.1 or ISC_RS0117745 or WP_002901779.1 or ISC_RS0115610 | -
anteisoheptadecanoyl-CDPdiacylglycerol-serine O-phosphatidyltransferase | CDP-1,2-dianteisoheptadecanoylglycerol (14-methyl-hexadecanoyl, anteiso-C17) + L-serine => CMP + H+ + Phosphatidylserine (14-methyl-hexadecanoyl, anteiso-C17) | cytoplasm | 2.7.8.8 | ISC_RS0125040 | -
anteisoheptadecanoyl-phosphatidylserine decarboxylase | H+ + Phosphatidylserine (14-methyl-hexadecanoyl, anteiso-C17) => CO2 + Phosphatidylethanolamine (14-methyl-hexadecanoyl, anteiso-C17) | cytoplasm | 4.1.1.65 | ISC_RS0113365 | -
isotetradecanoyl-glycerol-3-phosphate O-acyltransferase | Glycerol 3-phosphate + H+ + fa1coa,Iso-C14:0 CoA Isotetradecanoyl-CoA => 1-isotetradecanoyl-sn-glycerol 3-phosphate (12-methyl-tridecanoyl, iso-C14) + CoA | cytoplasm | 2.3.1.15 | WP_004144530.1 or ISC_RS0122490 or (ISC_RS0125765 and ISC_RS0114725) | -
isotetradecanoyl-1-acylglycerol-3-phosphate O-acyltransferase | 1-isotetradecanoyl-sn-glycerol 3-phosphate (12-methyl-tridecanoyl, iso-C14) + fa1coa,Iso-C14:0 CoA Isotetradecanoyl-CoA => CoA + H+ + 1,2-diisotetradecanoyl-sn-glycerol 3-phosphate (12-methyl-tridecanoyl, iso-C14) | cytoplasm | 2.3.1.51 | ISC_RS0114865 or WP_002916826.1 | -
isotetradecanoyl-phosphatidate cytidylyltransferase | CTP + H+ + 1,2-diisotetradecanoyl-sn-glycerol 3-phosphate (12-methyl-tridecanoyl, iso-C14) => CDP-1,2-diisotetradecanoylglycerol (12-methyl-tridecanoyl, iso-C14) + Diphosphate | cytoplasm | 2.7.7.41 | WP_002889318.1 or ISC_RS0123935 | -
isotetradecanoyl-CDPdiacylglycerolsn-glycerol-3-phosphate 3-phosphatidyltransferase | CDP-1,2-diisotetradecanoylglycerol (12-methyl-tridecanoyl, iso-C14) + Glycerol 3-phosphate => CMP + H+ + Phosphatidylglycerophosphate (12-methyltridecanoyl, iso-C14) | cytoplasm | 2.7.8.5 | ISC_RS0122260 or WP_004141115.1 | -
isotetradecanoyl-Phosphatidylglycerophosphate phosphohydrolase | H2O + Phosphatidylglycerophosphate (12-methyltridecanoyl, iso-C14) => Phosphatidylglycerol (12-methyltridecanoyl, iso-C14) + phosphate | cytoplasm | 3.1.3.27 | WP_019725334.1 or ISC_RS0117745 or WP_002901779.1 or ISC_RS0115610 | -
isotetradecanoyl-CDPdiacylglycerol-serine O-phosphatidyltransferase | CDP-1,2-diisotetradecanoylglycerol (12-methyl-tridecanoyl, iso-C14) + L-serine => CMP + H+ + Phosphatidylserine (12-methyl-tridecanoyl, iso-C14) | cytoplasm | 2.7.8.8 | ISC_RS0125040 | -
isotetradecanoyl-phosphatidylserine decarboxylase | H+ + Phosphatidylserine (12-methyl-tridecanoyl, iso-C14) => CO2 + Phosphatidylethanolamine (12-methyl-tridecanoyl, iso-C14) | cytoplasm | 4.1.1.65 | ISC_RS0113365 | -
isopentadecanoyl-glycerol-3-phosphate O-acyltransferase | Glycerol 3-phosphate + H+ + fa3coa,Iso-C15:0 CoA Isopentadecanoyl-CoA => 1-isopentadecanoyl-sn-glycerol 3-phosphate (13-methyl-tetradecanoyl, iso-C15) + CoA | cytoplasm | 2.3.1.15 | WP_004144530.1 or ISC_RS0122490 or (ISC_RS0125765 and ISC_RS0114725) | -
isopentadecanoyl-1-acylglycerol-3-phosphate O-acyltransferase | 1-isopentadecanoyl-sn-glycerol 3-phosphate (13-methyl-tetradecanoyl, iso-C15) + fa3coa,Iso-C15:0 CoA Isopentadecanoyl-CoA => CoA + H+ + 1,2-diisopentadecanoyl-sn-glycerol 3-phosphate (13-methyl-tetradecanoyl, iso-C15) | cytoplasm | 2.3.1.51 | WP_002916826.1 or ISC_RS0114865 | -
isopentadecanoyl-phosphatidate cytidylyltransferase | CTP + H+ + 1,2-diisopentadecanoyl-sn-glycerol 3-phosphate (13-methyl-tetradecanoyl, iso-C15) => CDP-1,2-diisopentadecanoylglycerol (13-methyl-tetradecanoyl, iso-C15) + Diphosphate | cytoplasm | 2.7.7.41 | ISC_RS0123935 or WP_002889318.1 | -
isopentadecanoyl-CDPdiacylglycerolsn-glycerol-3-phosphate 3-phosphatidyltransferase | CDP-1,2-diisopentadecanoylglycerol (13-methyl-tetradecanoyl, iso-C15) + Glycerol 3-phosphate => CMP + H+ + Phosphatidylglycerophosphate (13-methyltetradecanoyl, iso-C15) | cytoplasm | 2.7.8.5 | WP_004141115.1 or ISC_RS0122260 | -
isopentadecanoyl-Phosphatidylglycerophosphate phosphohydrolase | H2O + Phosphatidylglycerophosphate (13-methyltetradecanoyl, iso-C15) => Phosphatidylglycerol (13-methyltetradecanoyl, iso-C15) + phosphate | cytoplasm | 3.1.3.27 | ISC_RS0117745 or WP_019725334.1 or ISC_RS0115610 or WP_002901779.1 | -
isopentadecanoyl-CDPdiacylglycerol-serine O-phosphatidyltransferase | CDP-1,2-diisopentadecanoylglycerol (13-methyl-tetradecanoyl, iso-C15) + L-serine => CMP + H+ + Phosphatidylserine (13-methyl-tetradecanoyl, iso-C15) | cytoplasm | 2.7.8.8 | ISC_RS0125040 | -
isopentadecanoyl-phosphatidylserine decarboxylase | H+ + Phosphatidylserine (13-methyl-tetradecanoyl, iso-C15) => CO2 + Phosphatidylethanolamine (13-methyl-tetradecanoyl, iso-C15) | cytoplasm | 4.1.1.65 | ISC_RS0113365 | -
isohexadecanoyl-glycerol-3-phosphate O-acyltransferase | Glycerol 3-phosphate + H+ + fa6coa,Iso-C16:0 CoA Isohexadecanoyl-CoA => 1-isohexadecanoyl-sn-glycerol 3-phosphate (14-methyl-pentadecanoyl, iso-C16) + CoA | cytoplasm | 2.3.1.15 | ISC_RS0122490 or WP_004144530.1 or (ISC_RS0125765 and ISC_RS0114725) | -
isohexadecanoyl-1-acylglycerol-3-phosphate O-acyltransferase | 1-isohexadecanoyl-sn-glycerol 3-phosphate (14-methyl-pentadecanoyl, iso-C16) + fa6coa,Iso-C16:0 CoA Isohexadecanoyl-CoA => CoA + H+ + 1,2-diisohexadecanoyl-sn-glycerol 3-phosphate (14-methyl-pentadecanoyl, iso-C16) | cytoplasm | 2.3.1.51 | WP_002916826.1 or ISC_RS0114865 | -
isohexadecanoyl-phosphatidate cytidylyltransferase | CTP + H+ + 1,2-diisohexadecanoyl-sn-glycerol 3-phosphate (14-methyl-pentadecanoyl, iso-C16) => CDP-1,2-diisohexadecanoylglycerol (14-methyl-pentadecanoyl, iso-C16) + Diphosphate | cytoplasm | 2.7.7.41 | ISC_RS0123935 or WP_002889318.1 | -
isohexadecanoyl-CDPdiacylglycerolsn-glycerol-3-phosphate 3-phosphatidyltransferase | CDP-1,2-diisohexadecanoylglycerol (14-methyl-pentadecanoyl, iso-C16) + Glycerol 3-phosphate => CMP + H+ + Phosphatidylglycerophosphate (14-methylpentadecanoyl, iso-C16) | cytoplasm | 2.7.8.5 | WP_004141115.1 or ISC_RS0122260 | -
isohexadecanoyl-Phosphatidylglycerophosphate phosphohydrolase | H2O + Phosphatidylglycerophosphate (14-methylpentadecanoyl, iso-C16) => Phosphatidylglycerol (14-methylpentadecanoyl, iso-C16) + phosphate | cytoplasm | 3.1.3.27 | ISC_RS0117745 or WP_019725334.1 or WP_002901779.1 or ISC_RS0115610 | -
isohexadecanoyl-CDPdiacylglycerol-serine O-phosphatidyltransferase | CDP-1,2-diisohexadecanoylglycerol (14-methyl-pentadecanoyl, iso-C16) + L-serine => CMP + H+ + Phosphatidylserine (14-methyl-pentadecanoyl, iso-C16) | cytoplasm | 2.7.8.8 | ISC_RS0125040 | -
isohexadecanoyl-phosphatidylserine decarboxylase | H+ + Phosphatidylserine (14-methyl-pentadecanoyl, iso-C16) => CO2 + Phosphatidylethanolamine (14-methyl-pentadecanoyl, iso-C16) | cytoplasm | 4.1.1.65 | ISC_RS0113365 | -
isoheptadecanoyl-glycerol-3-phosphate O-acyltransferase | Glycerol 3-phosphate + fa11coa, Iso-C17:0 CoA Isoheptadecanoyl-CoA => 1-isoheptadecanoyl-sn-glycerol 3-phosphate (15-methyl-hexadecanoyl, iso-C17) + CoA | cytoplasm | 2.3.1.15 | WP_004144530.1 or ISC_RS0122490 or (ISC_RS0125765 and ISC_RS0114725) | -
isoheptadecanoyl-1-acylglycerol-3-phosphate O-acyltransferase | 1-isoheptadecanoyl-sn-glycerol 3-phosphate (15-methyl-hexadecanoyl, iso-C17) + fa11coa, Iso-C17:0 CoA Isoheptadecanoyl-CoA => CoA + 1,2-diisoheptadecanoyl-sn-glycerol 3-phosphate (15-methyl-hexadecanoyl, iso-C17) | cytoplasm | 2.3.1.51 | WP_002916826.1 or ISC_RS0114865 | -
isoheptadecanoyl-phosphatidate cytidylyltransferase | CTP + H+ + 1,2-diisoheptadecanoyl-sn-glycerol 3-phosphate (15-methyl-hexadecanoyl, iso-C17) => CDP-1,2-diisoheptadecanoylglycerol (15-methyl-hexadecanoyl, iso-C17) + Diphosphate | cytoplasm | 2.7.7.41 | WP_002889318.1 or ISC_RS0123935 | -
isoheptadecanoyl-CDPdiacylglycerolsn-glycerol-3-phosphate 3-phosphatidyltransferase | CDP-1,2-diisoheptadecanoylglycerol (15-methyl-hexadecanoyl, iso-C17) + Glycerol 3-phosphate => CMP + H+ + Phosphatidylglycerophosphate (15-methyl-hexadecanoyl, iso-C17) | cytoplasm | 2.7.8.5 | WP_004141115.1 or ISC_RS0122260 | -
isoheptadecanoyl-Phosphatidylglycerophosphate phosphohydrolase | H2O + Phosphatidylglycerophosphate (15-methyl-hexadecanoyl, iso-C17) => Phosphatidylglycerol (15-methyl-hexadecanoyl, iso-C17) + phosphate | cytoplasm | 3.1.3.27 | WP_019725334.1 or ISC_RS0117745 or WP_002901779.1 or ISC_RS0115610 | -
isoheptadecanoyl-CDPdiacylglycerol-serine O-phosphatidyltransferase | CDP-1,2-diisoheptadecanoylglycerol (15-methyl-hexadecanoyl, iso-C17) + L-serine => CMP + H+ + Phosphatidylserine (15-methyl-hexadecanoyl, iso-C17) | cytoplasm | 2.7.8.8 | ISC_RS0125040 | -
isoheptadecanoyl-phosphatidylserine decarboxylase | H+ + Phosphatidylserine (15-methyl-hexadecanoyl, iso-C17) => CO2 + Phosphatidylethanolamine (15-methyl-hexadecanoyl, iso-C17) | cytoplasm | 4.1.1.65 | ISC_RS0113365 | -
glycerol-3-phosphate dehydrogenase (NADP) | Glycerol 3-phosphate + NADP+ => Dihydroxyacetone phosphate + H+ + NADPH | cytoplasm | 1.1.1.94 | ISC_RS0112745 or ISC_RS0112745 | -
glycerol-3-phosphate dehydrogenase (ubiquinone-8) | Glycerol 3-phosphate + Ubiquinone-8 => Dihydroxyacetone phosphate + Ubiquinol-8 | cytoplasm | 1.1.99.5 | WP_019704656.1 or WP_025987693.1 | -
glycerol-3-phosphate dehydrogenase (menaquinone-8) | Glycerol 3-phosphate + Menaquinone 8 => Dihydroxyacetone phosphate + Menaquinol 8 | cytoplasm | 1.1.99.5 | ISC_RS0120505 or (ISC_RS0110340 and (ISC_RS0110345 or ISC_RS0106750)) | -
glycerol-3-phosphate dehydrogenase (demethylmenaquinone-8) | 2-Demethylmenaquinone 8 + Glycerol 3-phosphate => 2-Demethylmenaquinol 8 + Dihydroxyacetone phosphate | cytoplasm | 1.1.99.5 | ISC_RS0120505 or ((ISC_RS0110345 or ISC_RS0106750) and ISC_RS0110340) | -
glycerol 3 phosphate dehydrogenase FAD irreversible | FAD + Glycerol 3-phosphate => Dihydroxyacetone phosphate + FADH2 | cytoplasm | - | ISC_RS0110345 or ISC_RS0106750 or ISC_RS0120505 or ISC_RS0110340 or WP_025987693.1 or WP_019704656.1 | -
Phosphatidylserine syntase (n-C14:0) | CDP-1,2-ditetradecanoylglycerol + L-serine => CMP + H+ + phosphatidylserine (ditetradecanoyl, n-C14:0) | cytoplasm | 2.7.8.8 | ISC_RS0125040 | -
Phosphatidylserine decarboxylase (n-C14:0) | H+ + phosphatidylserine (ditetradecanoyl, n-C14:0) => CO2 + phosphatidylethanolamine (ditetradecanoyl, n-C14:0) | cytoplasm | 4.1.1.65 | ISC_RS0113365 | -
apolipoprotein N acyl transferase | Acetyl-CoA + H2O + 2,3,4,5-Tetrahydrodipicolinate <=> N Acetyl L 2 amino 6 oxopimelate + CoA | cytoplasm | 2.3.1.- | - | -
Choline Phosphate Cytididyltransferase | choline phosphate(1-) + CTP + H+ => CDPcholine + Diphosphate | cytoplasm | 2.7.7.15 | WP_071526609.1 | -
1-Alkyl-2-acylglycerol: choline phosphotransferase | 1-alkyl 2-acylglycerol + CDPcholine <=> 1-alkyl 2-acylglycerol 3-phosphocholine + CMP + H2O + H+ | cytoplasm | - | WP_019725184.1 | -
CDP-choline:1-alkyl-2-acetylglycerol cholinephosphotransferase | 1-Alkyl-2-acetyl-sn-glycerol + CDPcholine <=> 2-Acetyl-1-alkyl-sn-glycero-3-phosphocholine + CMP + H+ | cytoplasm | - | WP_019725184.1 | -
Choline-Phosphate Cytidylyltransferase | CTP + H+ + N-Trimethyl-2-aminoethylphosphonate => CMP-N-trimethyl-2-aminoethylphosphonate + Diphosphate | cytoplasm | 2.7.7.15 | WP_071526609.1 | -
diacylglycerol kinase (n-C12:0) | 1,2-Diacyl-sn-glycerol (didodecanoyl, n-C12:0) + ATP => ADP + H+ + 1,2-didodecanoyl-sn-glycerol 3-phosphate | cytoplasm | 2.7.1.107 | WP_002884819.1 or ISC_RS0122495 | -
diacylglycerol kinase (n-C14:0) | 1,2-Diacyl-sn-glycerol (ditetradecanoyl, n-C14:0) + ATP => ADP + H+ + 1,2-ditetradecanoyl-sn-glycerol 3-phosphate | cytoplasm | 2.7.1.107 | ISC_RS0122495 or WP_002884819.1 | -
diacylglycerol kinase (n-C14:1) | 1,2-Diacyl-sn-glycerol (ditetradec-7-enoyl, n-C14:1) + ATP => ADP + H+ + 1,2-ditetradec-7-enoyl-sn-glycerol 3-phosphate | cytoplasm | 2.7.1.107 | ISC_RS0122495 or WP_002884819.1 | -
diacylglycerol kinase (n-C16:0) | 1,2-Diacyl-sn-glycerol (dihexadecanoyl, n-C16:0) + ATP => ADP + H+ + 1,2-dihexadecanoyl-sn-glycerol 3-phosphate | cytoplasm | 2.7.1.107 | WP_002884819.1 or ISC_RS0122495 | -
diacylglycerol kinase (n-C16:1) | 1,2-Diacyl-sn-glycerol (dihexadec-9-enoyl, n-C16:1) + ATP => ADP + H+ + 1,2-dihexadec-9-enoyl-sn-glycerol 3-phosphate | cytoplasm | 2.7.1.107 | WP_002884819.1 or ISC_RS0122495 | -
diacylglycerol kinase (n-C18:0) | 1,2-Diacyl-sn-glycerol (dioctadecanoyl, n-C18:0) + ATP => ADP + H+ + 1,2-dioctadecanoyl-sn-glycerol 3-phosphate | cytoplasm | 2.7.1.107 | WP_002884819.1 or ISC_RS0122495 | -
diacylglycerol kinase (n-C18:1) | 1,2-Diacyl-sn-glycerol (dioctadec-11-enoyl, n-C18:1) + ATP => ADP + H+ + 1,2-dioctadec-11-enoyl-sn-glycerol 3-phosphate | cytoplasm | 2.7.1.107 | WP_002884819.1 or ISC_RS0122495 | -
Glycerophosphodiester Phosphodiesterase (Glycerophosphocholine) | sn-Glycero-3-phosphocholine + H2O => Choline + Glycerol 3-phosphate + H+ | cytoplasm | 3.1.4.2, 3.1.4.46 | ISC_RS0111820 or WP_002913018.1 or WP_004174010.1 or ISC_RS0110770 or WP_002889724.1 or ISC_RS0110330 | -
Choline dehydrogenase (NADP) | Choline + NADP+ <=> betaine aldehyde + H+ + NADPH | cytoplasm | - | WP_002904422.1 or WP_025987781.1 or ISC_RS0105570 or WP_019725315.1 or ISC_RS01000000133230 or WP_004151164.1 or WP_004178400.1 or WP_002901258.1 or ISC_RS0125860 or WP_019724894.1 or ISC_RS0116625 or WP_002901714.1 or ISC_RS0102595 | -
Phosphatidylcholine:Sterol O-Acyltransferase | cholesterol + Phosphatidylcholine => lysophosphatidylcholine + cholesterol ester | cytoplasm | 2.3.1.43 | ISC_RS0100945 or WP_004151700.1 | -
Lysolecithin 2,3-acylmutase | 2-Acyl-Sn-Glycero-3-Phosphocholine <=> lysophosphatidylcholine | cytoplasm | - | ISC_RS0113795 or WP_002918370.1 | -
anteisoheptadecanoyl-Diacylglycerol kinase | 1,2-Dianteisoheptadecanoyl-sn-glycerol + ATP => ADP + H+ + 1,2-dianteisoheptadecanoyl-sn-glycerol 3-phosphate (14-methyl-hexadecanoyl, anteiso-C17) | cytoplasm | 2.7.1.107 | WP_002884819.1 or ISC_RS0122495 | -
anteisopentadecanoyl-Diacylglycerol kinase | 1,2-Dianteisopentadecanoyl-sn-glycerol + ATP => ADP + H+ + 1,2-dianteisopentadecanoyl-sn-glycerol 3-phosphate (12-methyl-tetradecanoyl, anteiso-C15) | cytoplasm | 2.7.1.107 | WP_002884819.1 or ISC_RS0122495 | -
isoheptadecanoyl-Diacylglycerol kinase | 1,2-Diisoheptadecanoyl-sn-glycerol + ATP => ADP + H+ + 1,2-diisoheptadecanoyl-sn-glycerol 3-phosphate (15-methyl-hexadecanoyl, iso-C17) | cytoplasm | 2.7.1.107 | WP_002884819.1 or ISC_RS0122495 | -
isohexadecanoyl-Diacylglycerol kinase | 1,2-Diisohexadecanoyl-sn-glycerol + ATP => ADP + H+ + 1,2-diisohexadecanoyl-sn-glycerol 3-phosphate (14-methyl-pentadecanoyl, iso-C16) | cytoplasm | 2.7.1.107 | WP_002884819.1 or ISC_RS0122495 | -
isopentadecanoyl-Diacylglycerol kinase | 1,2-Diisopentadecanoyl-sn-glycerol + ATP => ADP + H+ + 1,2-diisopentadecanoyl-sn-glycerol 3-phosphate (13-methyl-tetradecanoyl, iso-C15) | cytoplasm | 2.7.1.107 | WP_002884819.1 or ISC_RS0122495 | -
isotetradecanoyl-Diacylglycerol kinase | 1,2-Diisotetradecanoyl-sn-glycerol + ATP => ADP + H+ + 1,2-diisotetradecanoyl-sn-glycerol 3-phosphate (12-methyl-tridecanoyl, iso-C14) | cytoplasm | 2.7.1.107 | WP_002884819.1 or ISC_RS0122495 | -
Lysophospholipase L1 (2-acylglycerophosphoethanolamine, n-C12:0) | 1-Acyl-sn-glycero-3-phosphoethanolamine (n-C12:0) + H2O => laurate + sn-Glycero-3-phosphoethanolamine + H+ | cytoplasm | 3.1.1.5 | ISC_RS0119945 or WP_002883412.1 | -
Glycerophosphodiester phosphodiesterase (Glycerophosphoethanolamine) | sn-Glycero-3-phosphoethanolamine + H2O => Ethanolamine + Glycerol 3-phosphate + H+ | cytoplasm | 3.1.4.46 | ISC_RS0111820 or WP_002913018.1 or WP_002889724.1 or ISC_RS0110770 or WP_004174010.1 or ISC_RS0110330 | -
Lysophospholipase L1 (2-acylglycerophosphoethanolamine, n-C14:0) | 1-Acyl-sn-glycero-3-phosphoethanolamine (n-C14:0) + H2O => sn-Glycero-3-phosphoethanolamine + H+ + tetradecanoate (n-C14:0) | cytoplasm | 3.1.1.5 | WP_002883412.1 or ISC_RS0119945 | -
Lysophospholipase L1 (2-acylglycerophosphoethanolamine, n-C14:1) | 1-Acyl-sn-glycero-3-phosphoethanolamine (n-C14:1) + H2O => sn-Glycero-3-phosphoethanolamine + H+ + tetradecenoate (n-C14:1) | cytoplasm | 3.1.1.5 | ISC_RS0119945 or WP_002883412.1 | -
Lysophospholipase L1 (2-acylglycerophosphoethanolamine, n-C16:0) | 1-Acyl-sn-glycero-3-phosphoethanolamine (n-C16:0) + H2O => sn-Glycero-3-phosphoethanolamine + H+ + Hexadecanoate (n-C16:0) | cytoplasm | 3.1.1.5 | ISC_RS0119945 or WP_002883412.1 | -
Lysophospholipase L1 (2-acylglycerophosphoethanolamine, n-C16:1) | 1-Acyl-sn-glycero-3-phosphoethanolamine (n-C16:1) + H2O => sn-Glycero-3-phosphoethanolamine + H+ + Hexadecenoate (n-C16:1) | cytoplasm | 3.1.1.5 | WP_002883412.1 or ISC_RS0119945 | -
Lysophospholipase L1 (2-acylglycerophosphoethanolamine, n-C18:0) | 1-Acyl-sn-glycero-3-phosphoethanolamine (n-C18:0) + H2O => sn-Glycero-3-phosphoethanolamine + H+ + octadecanoate (n-C18:0) | cytoplasm | 3.1.1.5 | WP_002883412.1 or ISC_RS0119945 | -
Lysophospholipase L1 (2-acylglycerophosphoethanolamine, n-C18:1) | 1-Acyl-sn-glycero-3-phosphoethanolamine (n-C18:1) + H2O => sn-Glycero-3-phosphoethanolamine + H+ + octadecenoate (n-C18:1) | cytoplasm | 3.1.1.5 | ISC_RS0119945 or WP_002883412.1 | -
Lysophospholipase L1 (2-acylglycerophosphoglycerol, n-C12:0) | 1-Acyl-sn-glycero-3-phosphoglycerol (n-C12:0) + H2O => laurate + Glycerophosphoglycerol + H+ | cytoplasm | 3.1.1.5 | ISC_RS0119945 or WP_002883412.1 | -
Glycerophosphodiester phosphodiesterase (Glycerophosphoglycerol) | Glycerophosphoglycerol + H2O => Glycerol 3-phosphate + Glycerol + H+ | cytoplasm | 3.1.4.46 | WP_002913018.1 or WP_002889724.1 or ISC_RS0110770 or WP_004174010.1 or ISC_RS0111820 or ISC_RS0110330 | -
Lysophospholipase L1 (2-acylglycerophosphoglycerol, n-C14:0) | 1-Acyl-sn-glycero-3-phosphoglycerol (n-C14:0) + H2O => Glycerophosphoglycerol + H+ + tetradecanoate (n-C14:0) | cytoplasm | 3.1.1.5 | ISC_RS0119945 or WP_002883412.1 | -
Lysophospholipase L1 (2-acylglycerophosphoglycerol, n-C14:1) | 1-Acyl-sn-glycero-3-phosphoglycerol (n-C14:1) + H2O => Glycerophosphoglycerol + H+ + tetradecenoate (n-C14:1) | cytoplasm | 3.1.1.5 | ISC_RS0119945 or WP_002883412.1 | -
Lysophospholipase L1 (2-acylglycerophosphoglycerol, n-C16:0) | 1-Acyl-sn-glycero-3-phosphoglycerol (n-C16:0) + H2O => Glycerophosphoglycerol + H+ + Hexadecanoate (n-C16:0) | cytoplasm | 3.1.1.5 | WP_002883412.1 or ISC_RS0119945 | -
Lysophospholipase L1 (2-acylglycerophosphoglycerol, n-C16:1) | 1-Acyl-sn-glycero-3-phosphoglycerol (n-C16:1) + H2O => Glycerophosphoglycerol + H+ + Hexadecenoate (n-C16:1) | cytoplasm | 3.1.1.5 | WP_002883412.1 or ISC_RS0119945 | -
Lysophospholipase L1 (2-acylglycerophosphoglycerol, n-C18:0) | 1-Acyl-sn-glycero-3-phosphoglycerol (n-C18:0) + H2O => Glycerophosphoglycerol + H+ + octadecanoate (n-C18:0) | cytoplasm | 3.1.1.5 | ISC_RS0119945 or WP_002883412.1 | -
Lysophospholipase L1 (2-acylglycerophosphoglycerol, n-C18:1) | 1-Acyl-sn-glycero-3-phosphoglycerol (n-C18:1) + H2O => Glycerophosphoglycerol + H+ + octadecenoate (n-C18:1) | cytoplasm | 3.1.1.5 | ISC_RS0119945 or WP_002883412.1 | -
Lysophospholipase L2 (2-acylglycerophosphotidate, n-C12:0) | 2-dodecanoyl-sn-glycerol 3-phosphate + H2O => laurate + Glycerol 3-phosphate + 2 H+ | cytoplasm | 3.1.1.5 | ISC_RS0119945 or WP_002883412.1 | -
Lysophospholipase L2 (2-acylglycerophosphotidate, n-C14:0) | 2-tetradecanoyl-sn-glycerol 3-phosphate + H2O => Glycerol 3-phosphate + 2 H+ + tetradecanoate (n-C14:0) | cytoplasm | 3.1.1.5 | ISC_RS0119945 or WP_002883412.1 | -
Lysophospholipase L2 (2-acylglycerophosphotidate, n-C14:1) | 2-tetradec-7-enoyl-sn-glycerol 3-phosphate + H2O => Glycerol 3-phosphate + 2 H+ + tetradecenoate (n-C14:1) | cytoplasm | 3.1.1.5 | WP_002883412.1 or ISC_RS0119945 | -
Lysophospholipase L2 (2-acylglycerophosphotidate, n-C16:0) | 2-hexadecanoyl-sn-glycerol 3-phosphate + H2O => Glycerol 3-phosphate + 2 H+ + Hexadecanoate (n-C16:0) | cytoplasm | 3.1.1.5 | WP_002883412.1 or ISC_RS0119945 | -
Lysophospholipase L2 (2-acylglycerophosphotidate, n-C16:1) | 2-hexadec-9-enoyl-sn-glycerol 3-phosphate + H2O => Glycerol 3-phosphate + 2 H+ + Hexadecenoate (n-C16:1) | cytoplasm | 3.1.1.5 | WP_002883412.1 or ISC_RS0119945 | -
Lysophospholipase L2 (2-acylglycerophosphotidate, n-C18:0) | 2-octadecanoyl-sn-glycerol 3-phosphate + H2O => Glycerol 3-phosphate + 2 H+ + octadecanoate (n-C18:0) | cytoplasm | 3.1.1.5 | ISC_RS0119945 or WP_002883412.1 | -
Lysophospholipase L2 (2-acylglycerophosphotidate, n-C18:1) | 2-octadec-11-enoyl-sn-glycerol 3-phosphate + H2O => Glycerol 3-phosphate + 2 H+ + octadecenoate (n-C18:1) | cytoplasm | 3.1.1.5 | ISC_RS0119945 or WP_002883412.1 | -
Lysophospholipase L2 (2-acylglycerophosphoethanolamine, n-C12:0) | 2-Acyl-sn-glycero-3-phosphoethanolamine (n-C12:0) + H2O => laurate + sn-Glycero-3-phosphoethanolamine + H+ | cytoplasm | 3.1.1.5 | ISC_RS0119945 or WP_002883412.1 | -
Lysophospholipase L2 (2-acylglycerophosphoethanolamine, n-C14:0) | 2-Acyl-sn-glycero-3-phosphoethanolamine (n-C14:0) + H2O => sn-Glycero-3-phosphoethanolamine + H+ + tetradecanoate (n-C14:0) | cytoplasm | 3.1.1.5 | WP_002883412.1 or ISC_RS0119945 | -
Lysophospholipase L2 (2-acylglycerophosphoethanolamine, n-C14:1) | 2-Acyl-sn-glycero-3-phosphoethanolamine (n-C14:1) + H2O => sn-Glycero-3-phosphoethanolamine + H+ + tetradecenoate (n-C14:1) | cytoplasm | 3.1.1.5 | ISC_RS0119945 or WP_002883412.1 | -
Lysophospholipase L2 (2-acylglycerophosphoethanolamine, n-C16:0) | 2-Acyl-sn-glycero-3-phosphoethanolamine (n-C16:0) + H2O => sn-Glycero-3-phosphoethanolamine + H+ + Hexadecanoate (n-C16:0) | cytoplasm | 3.1.1.5 | WP_002883412.1 or ISC_RS0119945 | -
Lysophospholipase L2 (2-acylglycerophosphoethanolamine, n-C16:1) | 2-Acyl-sn-glycero-3-phosphoethanolamine (n-C16:1) + H2O => sn-Glycero-3-phosphoethanolamine + H+ + Hexadecenoate (n-C16:1) | cytoplasm | 3.1.1.5 | ISC_RS0119945 or WP_002883412.1 | -
Lysophospholipase L2 (2-acylglycerophosphoethanolamine, n-C18:0) | 2-Acyl-sn-glycero-3-phosphoethanolamine (n-C18:0) + H2O => sn-Glycero-3-phosphoethanolamine + H+ + octadecanoate (n-C18:0) | cytoplasm | 3.1.1.5 | ISC_RS0119945 or WP_002883412.1 | -
Lysophospholipase L2 (2-acylglycerophosphoethanolamine, n-C18:1) | 2-Acyl-sn-glycero-3-phosphoethanolamine (n-C18:1) + H2O => sn-Glycero-3-phosphoethanolamine + H+ + octadecenoate (n-C18:1) | cytoplasm | 3.1.1.5 | WP_002883412.1 or ISC_RS0119945 | -
Lysophospholipase L2 (2-acylglycerophosphoglycerol, n-C12:0) | 2-Acyl-sn-glycero-3-phosphoglycerol (n-C12:0) + H2O => laurate + Glycerophosphoglycerol + H+ | cytoplasm | 3.1.1.5 | WP_002883412.1 or ISC_RS0119945 | -
Lysophospholipase L2 (2-acylglycerophosphoglycerol, n-C14:0) | 2-Acyl-sn-glycero-3-phosphoglycerol (n-C14:0) + H2O => Glycerophosphoglycerol + H+ + tetradecanoate (n-C14:0) | cytoplasm | 3.1.1.5 | WP_002883412.1 or ISC_RS0119945 | -
Lysophospholipase L2 (2-acylglycerophosphoglycerol, n-C14:1) | 2-Acyl-sn-glycero-3-phosphoglycerol (n-C14:1) + H2O => Glycerophosphoglycerol + H+ + tetradecenoate (n-C14:1) | cytoplasm | 3.1.1.5 | ISC_RS0119945 or WP_002883412.1 | -
Lysophospholipase L2 (2-acylglycerophosphoglycerol, n-C16:0) | 2-Acyl-sn-glycero-3-phosphoglycerol (n-C16:0) + H2O => Glycerophosphoglycerol + H+ + Hexadecanoate (n-C16:0) | cytoplasm | 3.1.1.5 | WP_002883412.1 or ISC_RS0119945 | -
Lysophospholipase L2 (2-acylglycerophosphoglycerol, n-C16:1) | 2-Acyl-sn-glycero-3-phosphoglycerol (n-C16:1) + H2O => Glycerophosphoglycerol + H+ + Hexadecenoate (n-C16:1) | cytoplasm | 3.1.1.5 | WP_002883412.1 or ISC_RS0119945 | -
Lysophospholipase L2 (2-acylglycerophosphoglycerol, n-C18:0) | 2-Acyl-sn-glycero-3-phosphoglycerol (n-C18:0) + H2O => Glycerophosphoglycerol + H+ + octadecanoate (n-C18:0) | cytoplasm | 3.1.1.5 | WP_002883412.1 or ISC_RS0119945 | -
Lysophospholipase L2 (2-acylglycerophosphoglycerol, n-C18:1) | 2-Acyl-sn-glycero-3-phosphoglycerol (n-C18:1) + H2O => Glycerophosphoglycerol + H+ + octadecenoate (n-C18:1) | cytoplasm | 3.1.1.5 | WP_002883412.1 or ISC_RS0119945 | -
Serine-phosphoethanolamine ethanolaminephosphohydrolase | H2O + Serine phosphoethanolamine <=> O-phosphonatoethanaminium(1-) + H+ + L-serine | cytoplasm | - | ISC_RS0102580 or ISC_RS0114815 | -
S-Adenosyl-L-Methionine:Ethanolamine-Phosphate N-Methyltransferase | S-Adenosyl-L-methionine + O-phosphonatoethanaminium(1-) <=> N-methylethanolaminium phosphate(1-) + S-Adenosyl-L-homocysteine + H+ | cytoplasm | 2.1.1.103 | WP_025987919.1 | -
CTP:N-methylethanolamine-phosphate cytidylyltransferase | N-methylethanolaminium phosphate(1-) + CTP + H+ <=> CDP-N-methylethanolamine + Diphosphate | cytoplasm | - | WP_004151063.1 or ISC_RS0103680 | -